One subsystem of AGORA 1.03 Lachnospiraceae bacterium sp. 5_1_63FAA, a genome-scale metabolic model of Lachnospiraceae bacterium sp. 5_1_63FAA: 4 reactions and 7 genes.

1. adenosylmethionine-8-amino-7-oxononanoate transaminase, EC 2.6.1.62
   8-Amino-7-oxononanoate + S-Adenosyl-L-methionine <=> S-Adenosyl-4-methylthio-2-oxobutanoate + 7,8-Diaminononanoate  (cytosol)
   Genes: 658089.3.peg.707

2. biotin-[acetyl-CoA-carboxylase] ligase, irreversible
   Biotinyl-5-AMP + Diphosphate => ATP + Biotin + H+  (cytosol)
   Genes: 658089.3.peg.2927

3. biotin-carboxyl-carrier-protein:carbon-dioxide ligase (ADP-forming)
   Holocarboxylase (biotin covalent bound to Lys residue of apoC) + ATP + Bicarbonate => ADP + Carboxybiotin-carboxyl-carrier protein + H+ + phosphate  (cytosol)
   Genes: (658089.3.peg.1628 and 658089.3.peg.1629 and 658089.3.peg.2927) or (658089.3.peg.2927 and 658089.3.peg.441 and 658089.3.peg.443)

4. Biotin synthase, EC 2.8.1.6
   S-Adenosyl-L-methionine + Dethiobiotin + Sulfur => Biotin + 5-Deoxyadenosine + H+ + L-methionine  (cytosol)
   Genes: 658089.3.peg.566

Genes: 658089.3.peg.707, 658089.3.peg.2927, 658089.3.peg.1628, 658089.3.peg.1629, 658089.3.peg.441, 658089.3.peg.443, 658089.3.peg.566

Subsystem: Biotin metabolism